Cardiolipin Biosynthesis CL(i-15:0/i-15:0/25:0/25:0) (PW599796)

Organism: Bos taurus
Category: Metabolic
Propagated by homology from PW451311

Description:
Cardiolipin (CL) is an important component of the inner mitochondrial membrane where it constitutes about 20% of the total lipid composition. It is essential for the optimal function of numerous enzymes that are involved in mitochondrial energy metabolism (Wikipedia). Cardiolipin biosynthesis occurs mainly in the mitochondria, but there also exists an alternative synthesis route for CDP-diacylglycerol that takes place in the endoplasmic reticulum. This second route may supplement this pathway. All membrane-localized enzymes are coloured dark green in the image. First, dihydroxyacetone phosphate (or glycerone phosphate) from glycolysis is used by the cytosolic enzyme glycerol-3-phosphate dehydrogenase [NAD(+)] to synthesize sn-glycerol 3-phosphate. Second, the mitochondrial outer membrane enzyme glycerol-3-phosphate acyltransferase esterifies an acyl-group to the sn-1 position of sn-glycerol 3-phosphate to form 1-acyl-sn-glycerol 3-phosphate (lysophosphatidic acid or LPA). Third, the enzyme 1-acyl-sn-glycerol-3-phosphate acyltransferase converts LPA into phosphatidic acid (PA or 1,2-diacyl-sn-glycerol 3-phosphate) by esterifying an acyl-group to the sn-2 position of the glycerol backbone. PA is then transferred to the inner mitochondrial membrane to continue cardiolipin synthesis. Fourth, magnesium-dependent phosphatidate cytidylyltransferase catalyzes the conversion of PA into CDP-diacylglycerol. Fifth, CDP-diacylglycerol--glycerol-3-phosphate 3-phosphatidyltransferase synthesizes phosphatidylglycerophosphate (PGP). Sixth, phosphatidylglycerophosphatase and protein-tyrosine phosphatase dephosphorylates PGP to form phosphatidylglycerol (PG). Last, cardiolipin synthase catalyzes the synthesis of cardiolipin by transferring a phosphatidyl group from a second CDP-diacylglycerol to PG. It requires a divalent metal cation cofactor.

Proteins:
Glycerol-3-phosphate dehydrogenase [NAD(+)], cytoplasmic (GPD1, Q5EA88); Glycerol-3-phosphate dehydrogenase [NAD(+)], cytoplasmic (GPD1, Q2HJE6); Phosphatidate cytidylyltransferase 2 (CDS2, A0JNC1); CDP-diacylglycerol--glycerol-3-phosphate 3-phosphatidyltransferase, mitochondrial (PGS1, Q2KJ28); Glycerol-3-phosphate acyltransferase; 1-Acyl-sn-glycerol-3-phosphate acyltransferase epsilon; Phosphatidylglycerophosphatase and protein-tyrosine phosphatase 1; Cardiolipin synthase

Genes in the diagram:
GPAM, AGPAT4, PTPMT1, CRLS1

Metabolites:
CDP-DG(25:0/25:0); CDP-DG(i-15:0/i-15:0); Coenzyme A; Cytidine monophosphate; Cytidine triphosphate; Dihydroxyacetone phosphate; Glycerol 3-phosphate; Hydrogen Ion; Isopentadecanoyl-CoA; LysoPA(i-15:0/0:0); NAD; NADH; PA(i-15:0/i-15:0); PG(16:0/16:0); Phosphate; Pyrophosphate; Water

Reactions among these elements:
1. Dihydroxyacetone phosphate + NADH => Glycerol 3-phosphate + NAD; catalysed by Glycerol-3-phosphate dehydrogenase [NAD(+)], cytoplasmic (GPD1)
2. Isopentadecanoyl-CoA + Glycerol 3-phosphate => Coenzyme A + LysoPA(i-15:0/0:0); catalysed by Glycerol-3-phosphate acyltransferase